Ascorbate and aldarate metabolism in Coxiella burnetii (strain Dugway 5J108-111)
Subsystem of Path2Models BMID000000141532, a genome-scale metabolic model of Coxiella burnetii (strain Dugway 5J108-111). It holds 4 reactions and 7 genes.
The model assigns no subsystems; reactions are grouped by the KEGG pathway of their KEGG reaction, so a group may be only a fragment of its pathway. Arrows are two-way because the pipeline did not curate directions.

- H2O + UDP-D-glucose(2-) + 2 NAD(+) <-> 3 H(+) + 2 NADH(2-) + UDP-alpha-D-glucuronate(3-) in the intracellular. UDP-glucose:NAD+ 6-oxidoreductase (EC 1.1.1.22), encoded by CBUD_0693 or CBUD_0911 or MetaCyc_GJTP_737_MONOMER or MetaCyc_GJTP_970_MONOMER. KEGG R00286.
- H2O + L-gulono-1,4-lactone <-> H(+) + L-gulonate in the intracellular. L-Gulono-1,4-lactone lactonohydrolase (EC 3.1.1.17, 3.1.1.25), encoded by MetaCyc_GJTP_2129_MONOMER or MetaCyc_GJTP_17_MONOMER. KEGG R02933.
- H(+) + ascorbate <-> L-xylo-hex-3-ulono-1,4-lactone in the intracellular. R00647 (EC 1.1.3.8), no gene assigned. KEGG R00647.
- dioxygen + L-gulono-1,4-lactone <-> hydrogen peroxide + L-xylo-hex-3-ulono-1,4-lactone in the intracellular. L-gulono-1,4-lactone:oxygen 2-oxidoreductase (EC 1.1.3.24, 1.1.3.8), encoded by MetaCyc_GJTP_917_MONOMER. KEGG R03184.